Biosynthesis of cofactors - Salmonella enterica subsp. enterica serovar Newport USMARC-S3124.1 (part 1 of 2)
KEGG pathway senn01240
Organism: Salmonella enterica subsp. enterica serovar Newport USMARC-S3124.1 (Prokaryotes > Bacteria > Enterobacteria > Salmonella)
Genes are placed on KEGG's reference pathway by orthology. The organism may not use every step.
Class: Pathway map

[Heme biosynthesis, plants and bacteria, glutamate => heme (module M00121, complete in this genome)]
1. L-Glutamate => L-Glutamyl-tRNA(Glu). tRNA(Glu) + L-Glutamate + ATP <=> L-Glutamyl-tRNA(Glu) + Diphosphate + AMP (R05578, EC 6.1.1.17). Catalysed by glutamyl-tRNA synthetase: SN31241_35230.
2. L-Glutamyl-tRNA(Glu) => (S)-4-Amino-5-oxopentanoate. L-Glutamyl-tRNA(Glu) + NADPH + H+ <=> (S)-4-Amino-5-oxopentanoate + tRNA(Glu) + NADP+ (R04109, EC 1.2.1.70). Catalysed by glutamyl-tRNA reductase: SN31241_28580.
3. (S)-4-Amino-5-oxopentanoate => 5-Aminolevulinate. 5-Aminolevulinate <=> (S)-4-Amino-5-oxopentanoate (R02272, EC 5.4.3.8). Catalysed by glutamate-1-semialdehyde 2,1-aminomutase: SN31241_11960.
4. 5-Aminolevulinate => Porphobilinogen. 2 5-Aminolevulinate <=> Porphobilinogen + 2 H2O (R00036, EC 4.2.1.24). Catalysed by porphobilinogen synthase: SN31241_13680.
5. Porphobilinogen => Hydroxymethylbilane. 4 Porphobilinogen + H2O <=> Hydroxymethylbilane + 4 Ammonia (R00084, EC 2.5.1.61). Catalysed by hydroxymethylbilane synthase: SN31241_47870.
6. Hydroxymethylbilane => Uroporphyrinogen III. Hydroxymethylbilane <=> Uroporphyrinogen III + H2O (R03165, EC 4.2.1.75). Catalysed by uroporphyrinogen-III synthase: SN31241_47880.
7. Uroporphyrinogen III => Coproporphyrinogen III. Uroporphyrinogen III <=> Coproporphyrinogen III + 4 CO2 (R03197, EC 4.1.1.37). Catalysed by uroporphyrinogen decarboxylase: SN31241_45300.
8. Coproporphyrinogen III => Protoporphyrinogen IX. Coproporphyrinogen III + Oxygen <=> Protoporphyrinogen IX + 2 CO2 + 2 H2O (R03220, EC 1.3.3.3). Catalysed by coproporphyrinogen III oxidase: SN31241_35570. Alternatively: Coproporphyrinogen III + 2 S-Adenosyl-L-methionine <=> Protoporphyrinogen IX + 2 CO2 + 2 L-Methionine + 2 5'-Deoxyadenosine (R06895, EC 1.3.98.3). Catalysed by oxygen-independent coproporphyrinogen III oxidase: SN31241_47300.
9. Protoporphyrinogen IX => Protoporphyrin. Protoporphyrinogen IX + 3 Quinone <=> Protoporphyrin + 3 Hydroquinone (R09489, EC 1.3.5.3). Catalysed by menaquinone-dependent protoporphyrinogen oxidase: SN31241_47420.
10. Protoporphyrin => Heme. Protoporphyrin + Fe2+ <=> Heme + 2 H+ (R00310, EC 4.98.1.1). Catalysed by protoporphyrin/coproporphyrin ferrochelatase: SN31241_14930.

[Cobalamin biosynthesis, cobyrinate a,c-diamide => cobalamin (module M00122, complete in this genome)]
1. Cob(II)yrinate a,c diamide => Adenosyl cobyrinate a,c diamide. 2 ATP + 2 Cob(II)yrinate a,c diamide + [Reduced NADPH---hemoprotein reductase] <=> 2 Triphosphate + 2 Adenosyl cobyrinate a,c diamide + [Oxidized NADPH---hemoprotein reductase] (R12184, EC 2.5.1.17). Catalysed by cob(I)alamin adenosyltransferase: SN31241_28020.
2. Adenosyl cobyrinate a,c diamide => Adenosyl cobyrinate hexaamide. Adenosyl cobyrinate a,c diamide + 4 L-Glutamine + 4 ATP + 4 H2O <=> Adenosyl cobyrinate hexaamide + 4 L-Glutamate + 4 Orthophosphate + 4 ADP (R05225, EC 6.3.5.10). Catalysed by adenosylcobyric acid synthase: SN31241_31200.
3. Adenosyl cobyrinate hexaamide => Adenosyl cobinamide. ATP + Adenosyl cobyrinate hexaamide + (R)-1-Aminopropan-2-ol <=> ADP + Orthophosphate + Adenosyl cobinamide (R07302, EC 6.3.1.10). Catalysed by adenosylcobinamide-phosphate synthase: SN31241_31350.
4. Adenosyl cobinamide => Adenosyl cobinamide phosphate. Adenosyl cobinamide + ATP <=> Adenosyl cobinamide phosphate + ADP (R05221, EC 2.7.1.156). Catalysed by adenosylcobinamide kinase / adenosylcobinamide-phosphate guanylyltransferase: SN31241_31190. Alternatively: Adenosyl cobinamide + GTP <=> Adenosyl cobinamide phosphate + GDP (R06558, EC 2.7.1.156). Catalysed by adenosylcobinamide kinase / adenosylcobinamide-phosphate guanylyltransferase: SN31241_31190.
- Alternative to steps 3-4: Adenosyl cobyrinate hexaamide => Adenosyl cobinamide phosphate. Adenosyl cobyrinate hexaamide + D-1-Aminopropan-2-ol O-phosphate + ATP <=> Adenosyl cobinamide phosphate + ADP + Orthophosphate (R06529, EC 6.3.1.10). Catalysed by adenosylcobinamide-phosphate synthase: SN31241_31350.
5. Adenosyl cobinamide phosphate => Adenosine-GDP-cobinamide. Adenosyl cobinamide phosphate + GTP <=> Adenosine-GDP-cobinamide + Diphosphate (R05222, EC 2.7.7.62). Catalysed by adenosylcobinamide kinase / adenosylcobinamide-phosphate guanylyltransferase: SN31241_31190.
6. New starting compound: Dimethylbenzimidazole => N1-(5-Phospho-alpha-D-ribosyl)-5,6-dimethylbenzimidazole. Nicotinate D-ribonucleotide + Dimethylbenzimidazole <=> Nicotinate + N1-(5-Phospho-alpha-D-ribosyl)-5,6-dimethylbenzimidazole + H+ (R04148, EC 2.4.2.21). Catalysed by nicotinate-nucleotide--dimethylbenzimidazole phosphoribosyltransferase: SN31241_31170.
7. N1-(5-Phospho-alpha-D-ribosyl)-5,6-dimethylbenzimidazole => alpha-Ribazole. N1-(5-Phospho-alpha-D-ribosyl)-5,6-dimethylbenzimidazole + H2O <=> alpha-Ribazole + Orthophosphate (R04594, EC 3.1.3.73). Catalysed by alpha-ribazole phosphatase: SN31241_16490.
8. Adenosine-GDP-cobinamide + alpha-Ribazole => Cobamide coenzyme. Cobamide coenzyme + GMP <=> Adenosine-GDP-cobinamide + alpha-Ribazole (R05223, EC 2.7.8.26). Catalysed by adenosylcobinamide-GDP ribazoletransferase: SN31241_31180.

[Pimeloyl-ACP biosynthesis, BioC-BioH pathway, malonyl-ACP => pimeloyl-ACP (module M00572, complete in this genome)]
1. Malonyl-[acyl-carrier protein] => Malonyl-[acp] methyl ester. S-Adenosyl-L-methionine + Malonyl-[acyl-carrier protein] <=> S-Adenosyl-L-homocysteine + Malonyl-[acp] methyl ester (R09543, EC 2.1.1.197). Catalysed by malonyl-CoA O-methyltransferase: SN31241_18450.
2. Malonyl-[acp] methyl ester => 3-Ketoglutaryl-[acp] methyl ester. Malonyl-[acp] methyl ester + Malonyl-[acyl-carrier protein] <=> 3-Ketoglutaryl-[acp] methyl ester + CO2 + Acyl-carrier protein (R10115, EC 2.3.1.179, 2.3.1.41). Catalysed by 3-oxoacyl-[acyl-carrier-protein] synthase I: SN31241_34860; 3-oxoacyl-[acyl-carrier-protein] synthase II: SN31241_22650.
3. 3-Ketoglutaryl-[acp] methyl ester => 3-Hydroxyglutaryl-[acp] methyl ester. 3-Ketoglutaryl-[acp] methyl ester + NADPH + H+ <=> 3-Hydroxyglutaryl-[acp] methyl ester + NADP+ (R10116, EC 1.1.1.100). Catalysed by 3-oxoacyl-[acyl-carrier protein] reductase: SN31241_22630.
4. 3-Hydroxyglutaryl-[acp] methyl ester => Enoylglutaryl-[acp] methyl ester. 3-Hydroxyglutaryl-[acp] methyl ester <=> Enoylglutaryl-[acp] methyl ester + H2O (R10117, EC 4.2.1.59). Catalysed by 3-hydroxyacyl-[acyl-carrier-protein] dehydratase: SN31241_12220.
5. Enoylglutaryl-[acp] methyl ester => Glutaryl-[acp] methyl ester. Enoylglutaryl-[acp] methyl ester + NADPH + H+ <=> Glutaryl-[acp] methyl ester + NADP+ (R10118, EC 1.3.1.10). Catalysed by enoyl-[acyl-carrier protein] reductase I: SN31241_27810.
6. Glutaryl-[acp] methyl ester => 3-Ketopimeloyl-[acp] methyl ester. Glutaryl-[acp] methyl ester + Malonyl-[acyl-carrier protein] <=> 3-Ketopimeloyl-[acp] methyl ester + CO2 + Acyl-carrier protein (R10119, EC 2.3.1.179, 2.3.1.41). Catalysed by 3-oxoacyl-[acyl-carrier-protein] synthase I: SN31241_34860; 3-oxoacyl-[acyl-carrier-protein] synthase II: SN31241_22650.
7. 3-Ketopimeloyl-[acp] methyl ester => 3-Hydroxypimeloyl-[acp] methyl ester. 3-Ketopimeloyl-[acp] methyl ester + NADPH + H+ <=> 3-Hydroxypimeloyl-[acp] methyl ester + NADP+ (R10120, EC 1.1.1.100). Catalysed by 3-oxoacyl-[acyl-carrier protein] reductase: SN31241_22630.
8. 3-Hydroxypimeloyl-[acp] methyl ester => Enoylpimeloyl-[acp] methyl ester. 3-Hydroxypimeloyl-[acp] methyl ester <=> Enoylpimeloyl-[acp] methyl ester + H2O (R10121, EC 4.2.1.59). Catalysed by 3-hydroxyacyl-[acyl-carrier-protein] dehydratase: SN31241_12220.
9. Enoylpimeloyl-[acp] methyl ester => Pimeloyl-[acyl-carrier protein] methyl ester. Enoylpimeloyl-[acp] methyl ester + NADPH + H+ <=> Pimeloyl-[acyl-carrier protein] methyl ester + NADP+ (R10122, EC 1.3.1.10). Catalysed by enoyl-[acyl-carrier protein] reductase I: SN31241_27810.
10. Pimeloyl-[acyl-carrier protein] methyl ester => Pimeloyl-[acyl-carrier protein]. Pimeloyl-[acyl-carrier protein] methyl ester + H2O <=> Pimeloyl-[acyl-carrier protein] + Methanol (R09725, EC 3.1.1.85). Catalysed by pimeloyl-[acyl-carrier protein] methyl ester esterase: SN31241_3770.

[Riboflavin biosynthesis, plants and bacteria, GTP => riboflavin/FMN/FAD (module M00125, complete in this genome)]
1. GTP => 2,5-Diamino-6-(5-phospho-D-ribosylamino)pyrimidin-4(3H)-one. GTP + 4 H2O <=> Formate + 2,5-Diamino-6-(5-phospho-D-ribosylamino)pyrimidin-4(3H)-one + 2 Orthophosphate (R00425, EC 3.5.4.25). Catalysed by GTP cyclohydrolase II: SN31241_27930.
2. 2,5-Diamino-6-(5-phospho-D-ribosylamino)pyrimidin-4(3H)-one => 5-Amino-6-(5'-phosphoribosylamino)uracil. 2,5-Diamino-6-(5-phospho-D-ribosylamino)pyrimidin-4(3H)-one + H2O <=> 5-Amino-6-(5'-phosphoribosylamino)uracil + Ammonia (R03459, EC 3.5.4.26). Catalysed by diaminohydroxyphosphoribosylaminopyrimidine deaminase / 5-amino-6-(5-phosphoribosylamino)uracil reductase: SN31241_14170.
3. 5-Amino-6-(5'-phosphoribosylamino)uracil => 5-Amino-6-(5'-phospho-D-ribitylamino)uracil. 5-Amino-6-(5'-phospho-D-ribitylamino)uracil + NADP+ <=> 5-Amino-6-(5'-phosphoribosylamino)uracil + NADPH + H+ (R03458, EC 1.1.1.193). Catalysed by diaminohydroxyphosphoribosylaminopyrimidine deaminase / 5-amino-6-(5-phosphoribosylamino)uracil reductase: SN31241_14170.
4. 5-Amino-6-(5'-phospho-D-ribitylamino)uracil => 5-Amino-6-(1-D-ribitylamino)uracil. 5-Amino-6-(5'-phospho-D-ribitylamino)uracil + H2O <=> 5-Amino-6-(1-D-ribitylamino)uracil + Orthophosphate (R07280, EC 3.1.3.104). Catalysed by FMN hydrolase / 5-amino-6-(5-phospho-D-ribitylamino)uracil phosphatase: SN31241_19220; FMN hydrolase / 5-amino-6-(5-phospho-D-ribitylamino)uracil phosphatase: SN31241_47770.
5. New starting compound: D-Ribulose 5-phosphate => L-3,4-Dihydroxybutan-2-one 4-phosphate. D-Ribulose 5-phosphate <=> L-3,4-Dihydroxybutan-2-one 4-phosphate + Formate (R07281, EC 4.1.99.12). Catalysed by 3,4-dihydroxy 2-butanone 4-phosphate synthase: SN31241_43250.
6. 5-Amino-6-(1-D-ribitylamino)uracil + L-3,4-Dihydroxybutan-2-one 4-phosphate => 6,7-Dimethyl-8-(D-ribityl)lumazine. 5-Amino-6-(1-D-ribitylamino)uracil + L-3,4-Dihydroxybutan-2-one 4-phosphate <=> 6,7-Dimethyl-8-(D-ribityl)lumazine + 2 H2O + Orthophosphate (R04457, EC 2.5.1.78). Catalysed by 6,7-dimethyl-8-ribityllumazine synthase: SN31241_14180.
7. 6,7-Dimethyl-8-(D-ribityl)lumazine => Riboflavin. 2 6,7-Dimethyl-8-(D-ribityl)lumazine <=> Riboflavin + 5-Amino-6-(1-D-ribitylamino)uracil (R00066, EC 2.5.1.9). Catalysed by riboflavin synthase: SN31241_24930.
8. Riboflavin => FMN. ATP + Riboflavin <=> ADP + FMN (R00549, EC 2.7.1.26). Catalysed by riboflavin kinase / FMN adenylyltransferase: SN31241_10230.
9. FMN => FAD. ATP + FMN <=> Diphosphate + FAD (R00161, EC 2.7.7.2). Catalysed by riboflavin kinase / FMN adenylyltransferase: SN31241_10230.

[Menaquinone biosynthesis, chorismate (+ polyprenyl-PP) => menaquinol (module M00116, complete in this genome)]
1. Chorismate <=> Isochorismate (R01717, EC 5.4.4.2). Catalysed by menaquinone-specific isochorismate synthase: SN31241_34150.
2. Isochorismate => 2-Succinyl-5-enolpyruvyl-6-hydroxy-3-cyclohexene-1-carboxylate. Isochorismate + 2-Oxoglutarate <=> 2-Succinyl-5-enolpyruvyl-6-hydroxy-3-cyclohexene-1-carboxylate + CO2 (R08165, EC 2.2.1.9). Catalysed by 2-succinyl-5-enolpyruvyl-6-hydroxy-3-cyclohexene-1-carboxylate synthase: SN31241_34140.
3. 2-Succinyl-5-enolpyruvyl-6-hydroxy-3-cyclohexene-1-carboxylate => (1R,6R)-6-Hydroxy-2-succinylcyclohexa-2,4-diene-1-carboxylate. 2-Succinyl-5-enolpyruvyl-6-hydroxy-3-cyclohexene-1-carboxylate <=> (1R,6R)-6-Hydroxy-2-succinylcyclohexa-2,4-diene-1-carboxylate + Pyruvate (R08166, EC 4.2.99.20). Catalysed by 2-succinyl-6-hydroxy-2,4-cyclohexadiene-1-carboxylate synthase: SN31241_34130.
4. (1R,6R)-6-Hydroxy-2-succinylcyclohexa-2,4-diene-1-carboxylate => 2-Succinylbenzoate. 2-Succinylbenzoate + H2O <=> (1R,6R)-6-Hydroxy-2-succinylcyclohexa-2,4-diene-1-carboxylate (R04031, EC 4.2.1.113). Catalysed by o-succinylbenzoate synthase: SN31241_34110.
5. 2-Succinylbenzoate => 2-Succinylbenzoyl-CoA. ATP + 2-Succinylbenzoate + CoA <=> AMP + Diphosphate + 2-Succinylbenzoyl-CoA (R04030, EC 6.2.1.26). Catalysed by o-succinylbenzoate---CoA ligase: SN31241_34100.
6. 2-Succinylbenzoyl-CoA => 1,4-Dihydroxy-2-naphthoyl-CoA. 2-Succinylbenzoyl-CoA <=> 1,4-Dihydroxy-2-naphthoyl-CoA + H2O (R07263, EC 4.1.3.36). Catalysed by naphthoate synthase: SN31241_34120.
7. 1,4-Dihydroxy-2-naphthoyl-CoA => 1,4-Dihydroxy-2-naphthoate. 1,4-Dihydroxy-2-naphthoyl-CoA + H2O <=> 1,4-Dihydroxy-2-naphthoate + CoA (R07262, EC 3.1.2.28). Catalysed by 1,4-dihydroxy-2-naphthoyl-CoA hydrolase: SN31241_24380.
8. 1,4-Dihydroxy-2-naphthoate + all-trans-Polyprenyl diphosphate => Demethylmenaquinol. all-trans-Polyprenyl diphosphate + 1,4-Dihydroxy-2-naphthoate <=> Demethylmenaquinol + Diphosphate + CO2 (R10757, EC 2.5.1.74). Catalysed by 1,4-dihydroxy-2-naphthoate polyprenyltransferase: SN31241_45970.
9. Demethylmenaquinol => Menaquinol. Demethylmenaquinol + S-Adenosyl-L-methionine <=> Menaquinol + S-Adenosyl-L-homocysteine (R09736, EC 2.1.1.163). Catalysed by demethylmenaquinone methyltransferase / 2-methoxy-6-polyprenyl-1,4-benzoquinol methylase: SN31241_47580.

[Ubiquinone biosynthesis, prokaryotes, chorismate (+ polyprenyl-PP) => ubiquinol (module M00117, complete in this genome)]
1. Chorismate <=> 4-Hydroxybenzoate. 4-Hydroxybenzoate + Pyruvate <=> Chorismate (R01302, EC 4.1.3.40). Catalysed by chorismate lyase: SN31241_5510.
2. 4-Hydroxybenzoate + all-trans-Polyprenyl diphosphate => 4-Hydroxy-3-polyprenylbenzoate. all-trans-Polyprenyl diphosphate + 4-Hydroxybenzoate <=> 4-Hydroxy-3-polyprenylbenzoate + Diphosphate (R05000, EC 2.5.1.39). Catalysed by 4-hydroxybenzoate polyprenyltransferase: SN31241_5520.
3. 4-Hydroxy-3-polyprenylbenzoate => 2-Polyprenylphenol. 2-Polyprenylphenol + CO2 <=> 4-Hydroxy-3-polyprenylbenzoate (R04985, EC 4.1.1.98). Catalysed by 4-hydroxy-3-polyprenylbenzoate decarboxylase: SN31241_47500; flavin prenyltransferase: SN31241_34630, SN31241_40140.
4. 2-Polyprenylphenol => 2-Polyprenyl-6-hydroxyphenol. 2-Polyprenylphenol + NADPH + H+ + Oxygen <=> 2-Polyprenyl-6-hydroxyphenol + NADP+ + H2O (R08768, EC 1.14.13.240). Catalysed by 2-polyprenylphenol 6-hydroxylase: SN31241_41700.
5. 2-Polyprenyl-6-hydroxyphenol => 2-Polyprenyl-6-methoxyphenol. 2-Polyprenyl-6-hydroxyphenol + S-Adenosyl-L-methionine <=> 2-Polyprenyl-6-methoxyphenol + S-Adenosyl-L-homocysteine (R08769, EC 2.1.1.222). Catalysed by 2-polyprenyl-6-hydroxyphenyl methylase / 3-demethylubiquinone-9 3-methyltransferase: SN31241_33810.
6. 2-Polyprenyl-6-methoxyphenol => 2-Methoxy-6-all-trans-polyprenyl-1,4-benzoquinol. 2-Polyprenyl-6-methoxyphenol + Oxygen <=> 2-Methoxy-6-all-trans-polyprenyl-1,4-benzoquinol + H2O (R12658, EC 1.14.13.-). Catalysed by 2-octaprenyl-6-methoxyphenol hydroxylase: SN31241_41710.
7. 2-Methoxy-6-all-trans-polyprenyl-1,4-benzoquinol => 5-Methoxy-2-methyl-3-(all-trans-polyprenyl)benzene-1,4-diol. S-Adenosyl-L-methionine + 2-Methoxy-6-all-trans-polyprenyl-1,4-benzoquinol <=> S-Adenosyl-L-homocysteine + 5-Methoxy-2-methyl-3-(all-trans-polyprenyl)benzene-1,4-diol (R09737, EC 2.1.1.201). Catalysed by demethylmenaquinone methyltransferase / 2-methoxy-6-polyprenyl-1,4-benzoquinol methylase: SN31241_47580.
8. 5-Methoxy-2-methyl-3-(all-trans-polyprenyl)benzene-1,4-diol => 3-Demethylubiquinol. 5-Methoxy-2-methyl-3-(all-trans-polyprenyl)benzene-1,4-diol + Reduced acceptor + Oxygen <=> 3-Demethylubiquinol + Acceptor + H2O (R12067, EC 1.14.99.60). Catalysed by 3-demethoxyubiquinol 3-hydroxylase: SN31241_16770.
9. 3-Demethylubiquinol => Ubiquinol. S-Adenosyl-L-methionine + 3-Demethylubiquinol <=> S-Adenosyl-L-homocysteine + Ubiquinol (R12657, EC 2.1.1.64). Catalysed by 2-polyprenyl-6-hydroxyphenyl methylase / 3-demethylubiquinone-9 3-methyltransferase: SN31241_33810.

[Thiamine biosynthesis, prokaryotes, AIR (+ DXP/tyrosine) => TMP/TPP (module M00127, complete in this genome)]
1. Sulfur-carrier protein => Adenylyl-[sulfur-carrier protein]. Sulfur-carrier protein + ATP <=> Adenylyl-[sulfur-carrier protein] + Diphosphate (R07459, EC 2.7.7.73). Catalysed by sulfur carrier protein ThiS adenylyltransferase: SN31241_45350.
2. Adenylyl-[sulfur-carrier protein] => Thiocarboxy-[sulfur-carrier protein]. [Enzyme]-S-sulfanylcysteine + Adenylyl-[sulfur-carrier protein] + Reduced acceptor <=> AMP + Thiocarboxy-[sulfur-carrier protein] + [Enzyme]-cysteine + Acceptor (R07461, EC 2.8.1.4). Catalysed by tRNA uracil 4-sulfurtransferase: SN31241_14260.
3. New starting compound: L-Tyrosine => Iminoglycine. L-Tyrosine + S-Adenosyl-L-methionine + Reduced acceptor <=> Iminoglycine + 4-Cresol + 5'-Deoxyadenosine + L-Methionine + Acceptor (R10246, EC 4.1.99.19). Catalysed by 2-iminoacetate synthase: SN31241_45380.
4. 1-Deoxy-D-xylulose 5-phosphate + Iminoglycine + Thiocarboxy-[sulfur-carrier protein] => 2-[(2R,5Z)-2-Carboxy-4-methylthiazol-5(2H)-ylidene]ethyl phosphate. 1-Deoxy-D-xylulose 5-phosphate + Iminoglycine + Thiocarboxy-[sulfur-carrier protein] <=> 2-[(2R,5Z)-2-Carboxy-4-methylthiazol-5(2H)-ylidene]ethyl phosphate + Sulfur-carrier protein + 2 H2O (R10247, EC 2.8.1.10). Catalysed by thiazole synthase: SN31241_45370.
5. 2-[(2R,5Z)-2-Carboxy-4-methylthiazol-5(2H)-ylidene]ethyl phosphate => 2-(2-Carboxy-4-methylthiazol-5-yl)ethyl phosphate. Reaction R09977. No gene is listed for this step.
6. New starting compound: Aminoimidazole ribotide => 4-Amino-2-methyl-5-(phosphooxymethyl)pyrimidine. Aminoimidazole ribotide + S-Adenosyl-L-methionine <=> 4-Amino-2-methyl-5-(phosphooxymethyl)pyrimidine + 5'-Deoxyadenosine + L-Methionine + Formate + CO (R03472, EC 4.1.99.17). Catalysed by phosphomethylpyrimidine synthase: SN31241_45330.
7. 4-Amino-2-methyl-5-(phosphooxymethyl)pyrimidine => 4-Amino-5-hydroxymethyl-2-methylpyrimidine diphosphate. ATP + 4-Amino-2-methyl-5-(phosphooxymethyl)pyrimidine <=> ADP + 4-Amino-5-hydroxymethyl-2-methylpyrimidine diphosphate (R04509, EC 2.7.4.7). Catalysed by hydroxymethylpyrimidine/phosphomethylpyrimidine kinase: SN31241_32570.
8. 4-Amino-5-hydroxymethyl-2-methylpyrimidine diphosphate + 2-(2-Carboxy-4-methylthiazol-5-yl)ethyl phosphate => Thiamin monophosphate. 4-Amino-5-hydroxymethyl-2-methylpyrimidine diphosphate + 2-(2-Carboxy-4-methylthiazol-5-yl)ethyl phosphate <=> Thiamin monophosphate + Diphosphate + CO2 (R10712, EC 2.5.1.3). Catalysed by thiamine-phosphate pyrophosphorylase: SN31241_45340.
9. Thiamin monophosphate => Thiamin diphosphate. ATP + Thiamin monophosphate <=> ADP + Thiamin diphosphate (R00617, EC 2.7.4.16). Catalysed by thiamine-monophosphate kinase: SN31241_14200.

[Siroheme biosynthesis, glutamyl-tRNA => siroheme (module M00846, complete in this genome)]
1. L-Glutamyl-tRNA(Glu) => (S)-4-Amino-5-oxopentanoate. Reaction R04109 (SN31241_28580), as in step 2 of module M00121.
2. (S)-4-Amino-5-oxopentanoate => 5-Aminolevulinate. Reaction R02272 (SN31241_11960), as in step 3 of module M00121.
3. 5-Aminolevulinate => Porphobilinogen. Reaction R00036 (SN31241_13680), as in step 4 of module M00121.
4. Porphobilinogen => Hydroxymethylbilane. Reaction R00084 (SN31241_47870), as in step 5 of module M00121.
5. Hydroxymethylbilane => Uroporphyrinogen III. Reaction R03165 (SN31241_47880), as in step 6 of module M00121.
6. Uroporphyrinogen III => Precorrin 2. 2 S-Adenosyl-L-methionine + Uroporphyrinogen III <=> 2 S-Adenosyl-L-homocysteine + Precorrin 2 (R03194, EC 2.1.1.107). Catalysed by uroporphyrin-III C-methyltransferase / precorrin-2 dehydrogenase / sirohydrochlorin ferrochelatase: SN31241_4100; uroporphyrin-III C-methyltransferase: SN31241_47890.
7. Precorrin 2 => Sirohydrochlorin. Precorrin 2 + NAD+ <=> Sirohydrochlorin + NADH + H+ (R03947, EC 1.3.1.76). Catalysed by uroporphyrin-III C-methyltransferase / precorrin-2 dehydrogenase / sirohydrochlorin ferrochelatase: SN31241_4100.
8. Sirohydrochlorin => Siroheme. Siroheme + 2 H+ <=> Fe2+ + Sirohydrochlorin (R02864, EC 4.99.1.4). Catalysed by uroporphyrin-III C-methyltransferase / precorrin-2 dehydrogenase / sirohydrochlorin ferrochelatase: SN31241_4100.

[Ubiquinone biosynthesis, O2-independent, prokaryotes, chorismate (+ polyprenyl-PP) => ubiquinol (module M00989, complete in this genome)]
1. Chorismate <=> 4-Hydroxybenzoate. Reaction R01302 (SN31241_5510), as in step 1 of module M00117.
2. 4-Hydroxybenzoate + all-trans-Polyprenyl diphosphate => 4-Hydroxy-3-polyprenylbenzoate. Reaction R05000 (SN31241_5520), as in step 2 of module M00117.
3. 4-Hydroxy-3-polyprenylbenzoate => 2-Polyprenylphenol. Reaction R04985 (SN31241_47500, SN31241_34630, SN31241_40140), as in step 3 of module M00117.
4. 2-Polyprenylphenol => 2-Polyprenyl-6-hydroxyphenol. 2-Polyprenylphenol + Prephenate + Acceptor <=> 2-Polyprenyl-6-hydroxyphenol + Phenylpyruvate + CO2 + Reduced acceptor (R13439, EC 1.97.1.15). Catalysed by 2-(all-trans-polyprenyl)phenol 6-hydroxylase (prephenate) UbiU: SN31241_43990; 2-(all-trans-polyprenyl)phenol 6-hydroxylase (prephenate) UbiV: SN31241_44000.
5. 2-Polyprenyl-6-hydroxyphenol => 2-Polyprenyl-6-methoxyphenol. Reaction R08769 (SN31241_33810), as in step 5 of module M00117.
6. 2-Polyprenyl-6-methoxyphenol => 2-Methoxy-6-all-trans-polyprenyl-1,4-benzoquinol. 2-Polyprenyl-6-methoxyphenol + Prephenate + Acceptor <=> 2-Methoxy-6-all-trans-polyprenyl-1,4-benzoquinol + Phenylpyruvate + CO2 + Reduced acceptor (R13440, EC 1.97.1.15). Catalysed by 2-(all-trans-polyprenyl)phenol 6-hydroxylase (prephenate) UbiU: SN31241_43990; 2-(all-trans-polyprenyl)phenol 6-hydroxylase (prephenate) UbiV: SN31241_44000.
7. 2-Methoxy-6-all-trans-polyprenyl-1,4-benzoquinol => 5-Methoxy-2-methyl-3-(all-trans-polyprenyl)benzene-1,4-diol. Reaction R09737 (SN31241_47580), as in step 7 of module M00117.
8. 5-Methoxy-2-methyl-3-(all-trans-polyprenyl)benzene-1,4-diol => 3-Demethylubiquinol. 5-Methoxy-2-methyl-3-(all-trans-polyprenyl)benzene-1,4-diol + Prephenate + Acceptor <=> 3-Demethylubiquinol + Phenylpyruvate + CO2 + Reduced acceptor (R13441, EC 1.97.1.15). Catalysed by 2-(all-trans-polyprenyl)phenol 6-hydroxylase (prephenate) UbiU: SN31241_43990; 2-(all-trans-polyprenyl)phenol 6-hydroxylase (prephenate) UbiV: SN31241_44000.
9. 3-Demethylubiquinol => Ubiquinol. Reaction R12657 (SN31241_33810), as in step 9 of module M00117.

[Tetrahydrofolate biosynthesis, GTP => THF (module M00126, complete in this genome)]
1. GTP => Formamidopyrimidine nucleoside triphosphate. GTP + H2O <=> Formamidopyrimidine nucleoside triphosphate (R00428, EC 3.5.4.16). Catalysed by GTP cyclohydrolase IA: SN31241_33050.
2. Formamidopyrimidine nucleoside triphosphate => 2,5-Diaminopyrimidine nucleoside triphosphate. Formamidopyrimidine nucleoside triphosphate + H2O <=> 2,5-Diaminopyrimidine nucleoside triphosphate + Formate (R05046, EC 3.5.4.16). Catalysed by GTP cyclohydrolase IA: SN31241_33050.
3. 2,5-Diaminopyrimidine nucleoside triphosphate <=> 2,5-Diamino-6-(5'-triphosphoryl-3',4'-trihydroxy-2'-oxopentyl)-amino-4-oxopyrimidine (R05048, EC 3.5.4.16). Catalysed by GTP cyclohydrolase IA: SN31241_33050.
4. 2,5-Diamino-6-(5'-triphosphoryl-3',4'-trihydroxy-2'-oxopentyl)-amino-4-oxopyrimidine => 7,8-Dihydroneopterin 3'-triphosphate. 7,8-Dihydroneopterin 3'-triphosphate + H2O <=> 2,5-Diamino-6-(5'-triphosphoryl-3',4'-trihydroxy-2'-oxopentyl)-amino-4-oxopyrimidine (R04639, EC 3.5.4.16). Catalysed by GTP cyclohydrolase IA: SN31241_33050.
5. 7,8-Dihydroneopterin 3'-triphosphate => Dihydroneopterin phosphate. 7,8-Dihydroneopterin 3'-triphosphate + H2O <=> Dihydroneopterin phosphate + Diphosphate (R04638, EC 3.6.1.67). Catalysed by dihydroneopterin triphosphate diphosphatase: SN31241_29990.
6. Dihydroneopterin phosphate => 7,8-Dihydroneopterin. Reaction R04621. No gene is listed for this step.
7. 7,8-Dihydroneopterin => 6-(Hydroxymethyl)-7,8-dihydropterin. 7,8-Dihydroneopterin <=> Glycolaldehyde + 6-(Hydroxymethyl)-7,8-dihydropterin (R03504, EC 4.1.2.25). Catalysed by 7,8-dihydroneopterin aldolase/epimerase/oxygenase: SN31241_43360.
8. 6-(Hydroxymethyl)-7,8-dihydropterin => 6-Hydroxymethyl-7,8-dihydropterin diphosphate. ATP + 6-(Hydroxymethyl)-7,8-dihydropterin <=> AMP + 6-Hydroxymethyl-7,8-dihydropterin diphosphate (R03503, EC 2.7.6.3). Catalysed by 2-amino-4-hydroxy-6-hydroxymethyldihydropteridine diphosphokinase: SN31241_11730.
9. From the product of step 7: 6-(Hydroxymethyl)-7,8-dihydropterin => Dihydropteroate. 6-(Hydroxymethyl)-7,8-dihydropterin + 4-Aminobenzoate <=> Dihydropteroate + H2O (R03066, EC 2.5.1.15). Catalysed by dihydropteroate synthase: SN31241_44170.
10. From the product of step 8: 6-Hydroxymethyl-7,8-dihydropterin diphosphate => Dihydropteroate. 6-Hydroxymethyl-7,8-dihydropterin diphosphate + 4-Aminobenzoate <=> Diphosphate + Dihydropteroate (R03067, EC 2.5.1.15). Catalysed by dihydropteroate synthase: SN31241_44170.
11. Dihydropteroate => Dihydrofolate. ATP + Dihydropteroate + L-Glutamate <=> ADP + Orthophosphate + Dihydrofolate (R02237, EC 6.3.2.12, 6.3.2.17). Catalysed by dihydrofolate synthase / folylpolyglutamate synthase: SN31241_34720.
12. Dihydrofolate <=> Tetrahydrofolate. Tetrahydrofolate + NAD+ <=> Dihydrofolate + NADH + H+ (R00936, EC 1.5.1.3). Catalysed by dihydrofolate reductase: SN31241_10670. Alternatively: Tetrahydrofolate + NADP+ <=> Dihydrofolate + NADPH + H+ (R00939, EC 1.5.1.3). Catalysed by dihydrofolate reductase: SN31241_10670.
